Cardiolipin Biosynthesis CL(18:1(9Z)/20:4(5Z,8Z,11Z,14Z)/18:1(9Z)/18:4(6Z,9Z,12Z,15Z)) (SMP0293039)

Organism: Mus musculus
Category: Metabolite Pathway / Metabolic

Description
Cardiolipin (CL) is an important component of the inner mitochondrial membrane where it constitutes about 20% of the total lipid composition. It is essential for the optimal function of numerous enzymes that are involved in mitochondrial energy metabolism (Wikipedia). Cardiolipin biosynthesis occurs mainly in the mitochondria, but there also exists an alternative synthesis route for CDP-diacylglycerol that takes place in the endoplasmic reticulum. This second route may supplement this pathway. All membrane-localized enzymes are coloured dark green in the image. First, dihydroxyacetone phosphate (or glycerone phosphate) from glycolysis is used by the cytosolic enzyme glycerol-3-phosphate dehydrogenase [NAD(+)] to synthesize sn-glycerol 3-phosphate. Second, the mitochondrial outer membrane enzyme glycerol-3-phosphate acyltransferase esterifies an acyl-group to the sn-1 position of sn-glycerol 3-phosphate to form 1-acyl-sn-glycerol 3-phosphate (lysophosphatidic acid or LPA). Third, the enzyme 1-acyl-sn-glycerol-3-phosphate acyltransferase converts LPA into phosphatidic acid (PA or 1,2-diacyl-sn-glycerol 3-phosphate) by esterifying an acyl-group to the sn-2 position of the glycerol backbone. PA is then transferred to the inner mitochondrial membrane to continue cardiolipin synthesis. Fourth, magnesium-dependent phosphatidate cytidylyltransferase catalyzes the conversion of PA into CDP-diacylglycerol. Fifth, CDP-diacylglycerol--glycerol-3-phosphate 3-phosphatidyltransferase synthesizes phosphatidylglycerophosphate (PGP). Sixth, phosphatidylglycerophosphatase and protein-tyrosine phosphatase dephosphorylates PGP to form phosphatidylglycerol (PG). Last, cardiolipin synthase catalyzes the synthesis of cardiolipin by transferring a phosphatidyl group from a second CDP-diacylglycerol to PG. It requires a divalent metal cation cofactor.

Proteins
Glycerol-3-phosphate dehydrogenase [NAD(+)], cytoplasmic (Gpd1, P13707); Glycerol-3-phosphate dehydrogenase [NAD(+)], cytoplasmic (Gpd1, Q5DTS5); 1-Acyl-sn-glycerol-3-phosphate acyltransferase epsilon (Agpat5, Q9D1E8); 1-acyl-sn-glycerol-3-phosphate acyltransferase epsilon (Agpat5, Q8CGN6); Phosphatidate cytidylyltransferase 2 (Cds2, Q99L43); Phosphatidate cytidylyltransferase 2 (Cds2, Q6NSU1); CDP-diacylglycerol--glycerol-3-phosphate 3-phosphatidyltransferase, mitochondrial (Pgs1, Q8BHF7); CDP-diacylglycerol--glycerol-3-phosphate 3-phosphatidyltransferase, mitochondrial (Pgs1, Q8R4R7); Phosphatidylglycerophosphatase and protein-tyrosine phosphatase 1 (Ptpmt1, Q66GT5); Phosphatidylglycerophosphatase and protein-tyrosine phosphatase 1 (Ptpmt1, Q9D622); Glycerol-3-phosphate acyltransferase; Cardiolipin synthase

Genes in the diagram
Gpam, Crls1

Metabolites
Arachidonyl-CoA; CDP-DG(18:1(9Z)/20:4(5Z,8Z,11Z,14Z)); Coenzyme A; Cytidine monophosphate; Cytidine triphosphate; Dihydroxyacetone phosphate; Glycerol 3-phosphate; Hydrogen Ion; LysoPA(18:1(9Z)/0:0); NAD; NADH; Oleoyl-CoA; PA(18:1(9Z)/20:4(5Z,8Z,11Z,14Z)); PG(16:0/16:0); PGP(18:1(9Z)/20:4(5Z,8Z,11Z,14Z)); Phosphate; Pyrophosphate; Water

Reactions among these elements
1. Dihydroxyacetone phosphate + NADH => Glycerol 3-phosphate + NAD; catalysed by Glycerol-3-phosphate dehydrogenase [NAD(+)], cytoplasmic (Gpd1)
2. Oleoyl-CoA + Glycerol 3-phosphate => Coenzyme A + LysoPA(18:1(9Z)/0:0); catalysed by Glycerol-3-phosphate acyltransferase (Gpam), glycerol-3-phosphate acyltransferase
3. LysoPA(18:1(9Z)/0:0) + Arachidonyl-CoA => PA(18:1(9Z)/20:4(5Z,8Z,11Z,14Z)) + Coenzyme A; catalysed by 1-Acyl-sn-glycerol-3-phosphate acyltransferase epsilon (Agpat5)
4. Cytidine triphosphate + PA(18:1(9Z)/20:4(5Z,8Z,11Z,14Z)) => Pyrophosphate + CDP-DG(18:1(9Z)/20:4(5Z,8Z,11Z,14Z)); catalysed by Phosphatidate cytidylyltransferase 2 (Cds2)
5. CDP-DG(18:1(9Z)/20:4(5Z,8Z,11Z,14Z)) + Glycerol 3-phosphate => PGP(18:1(9Z)/20:4(5Z,8Z,11Z,14Z)) + Cytidine monophosphate; catalysed by CDP-diacylglycerol--glycerol-3-phosphate 3-phosphatidyltransferase, mitochondrial (Pgs1)

References
PMID 3027100, PMID 3755721, PMID 3015943, PMID 1721057, PMID 16682971, PMID 16141072